4-sulfocatechol degradation in Stanieria cyanosphaera
Subsystem of Stanieria-Cyanosphaera (paromita98/RECONSTRUCTION-OF-GENOME-SCALE-METABOLIC-MODEL), a genome-scale metabolic model of Stanieria cyanosphaera. It holds 3 reactions and 2 genes.

reaction | equation | compartment | EC | gene rule | PMID
3-oxoadipate:NAD+ oxidoreductase | H+ + NADH + Maleylacetate => NAD + 3-Oxoadipate | cytosol | 1.3.1.32 | NC_019748_1_2866264_2867790 or NC_019748_1_561529_562899 | -
3-oxoadipate:NADP+ oxidoreductase | H+ + NADPH + Maleylacetate => NADP + 3-Oxoadipate | cytosol | 1.3.1.32 | NC_019748_1_2866264_2867790 or NC_019748_1_561529_562899 | -
maleylacetate reductase | H+ + NADH + 5-Methylmaleylacetate => NAD + 2-Methyl-3-oxoadipate | cytosol | 1.3.1.32 | NC_019748_1_2866264_2867790 or NC_019748_1_561529_562899 | -